Path2Models BMID000000141864: Reactions with no subsystem (part 5 of 5)
Organism: Maricaulis maris (strain MCS10)
697 reactions and 440 genes.

- CoA + 3,22-dioxochol-4-en-24-oyl-CoA ⇌ acetyl-CoA(4-) + 3-oxo-23,24-bisnorchol-4-en-22-oyl-CoA in the intracellular. MNXR22325_i (EC 2.3.1.16), encoded by MetaCyc_GHNB_551_MONOMER or MetaCyc_GHNB_2717_MONOMER.
- 3 H(+) + acetyl-CoA(4-) + 3-hydroxyadipyl-CoA ⇌ CoA + 2-[(1R,6S)-1,6-dihydroxycyclohexa-2,4-dien-1-yl]acetyl-coA + 2 H2O in the intracellular. MNXR55229_i, encoded by MetaCyc_GHNB_274_MONOMER or MetaCyc_GHNB_318_MONOMER or MetaCyc_GHNB_1575_MONOMER or MetaCyc_GHNB_1707_MONOMER or MetaCyc_GHNB_1762_MONOMER or MetaCyc_GHNB_2297_MONOMER.
- CoA + 3-oxo-fatty acyl-CoA(4-) ⇌ acetyl-CoA(4-) + a 2,3,4-saturated fatty acyl CoA in the intracellular. MNXR61995_i (EC 2.3.1.16), encoded by MetaCyc_GHNB_551_MONOMER or MetaCyc_GHNB_2717_MONOMER.
- CoA + 3-oxodecanoyl-CoA ⇌ acetyl-CoA(4-) + octanoyl-CoA(4-) in the intracellular. MNXR63113_i (EC 2.3.1.16), no gene assigned.
- CoA + 4-hydroxybenzoyl-acetyl-CoA ⇌ acetyl-CoA(4-) + 4-hydroxybenzoyl-CoA(4-) in the intracellular. MNXR21332_i (EC 2.3.1.16), encoded by MetaCyc_GHNB_551_MONOMER or MetaCyc_GHNB_2717_MONOMER.
- CoA + acetoacetyl-CoA ⇌ 2 acetyl-CoA(4-) in the intracellular. MNXR61851_i (EC 2.3.1.9), encoded by MetaCyc_GHNB_706_MONOMER or MetaCyc_GHNB_2715_MONOMER.
- CoA + 3-oxo-5,6-dehydrosuberyl-CoA ⇌ acetyl-CoA(4-) + 2,3-dehydroadipyl-CoA in the intracellular. MNXR63950_i (EC 2.3.1.16, 2.3.1.n11), encoded by MetaCyc_GHNB_551_MONOMER.
- H2O + 2,3-dehydroadipyl-CoA ⇌ 3-hydroxyadipyl-CoA in the intracellular. MNXR63951_i (EC 4.2.1.17), encoded by MetaCyc_GHNB_274_MONOMER or MetaCyc_GHNB_318_MONOMER or MetaCyc_GHNB_1575_MONOMER or MetaCyc_GHNB_1707_MONOMER or MetaCyc_GHNB_1762_MONOMER or MetaCyc_GHNB_2297_MONOMER or MetaCyc_GHNB_762_MONOMER or MetaCyc_GHNB_2744_MONOMER or MetaCyc_GHNB_3131_MONOMER.
- CoA + 3-oxoadipyl-CoA(5-) ⇌ acetyl-CoA(4-) + succinyl-CoA in the intracellular. MNXR63213_i (EC 2.3.1.174), encoded by MetaCyc_GHNB_551_MONOMER.
- acetoacetate + succinyl-CoA ⇌ succinate(2-) + acetoacetyl-CoA in the intracellular. MNXR64155_i (EC 2.8.3.5), encoded by MetaCyc_GHNB_1505_MONOMER.
- acetoacetate + butanoyl-CoA ⇌ butyrate + acetoacetyl-CoA in the intracellular. MNXR61623_i (EC 2.8.3.9), no gene assigned.
- 3-oxo monocarboxylic acid + succinyl-CoA ⇌ 3-oxo-fatty acyl-CoA(4-) + succinate(2-) in the intracellular. MNXR61630_i (EC 2.8.3.5), encoded by MetaCyc_GHNB_1505_MONOMER.
- H(+) + CoA + N(2)-(3-carboxylatopropionyl)-L-arginine(1-) ⇌ L-argininium(1+) + succinyl-CoA in the intracellular. MNXR61879_i (EC 2.3.1.109), encoded by MetaCyc_GHNB_1901_MONOMER.
- H(+) + N(2)-succinyl-L-ornithinate(1-) + CoA ⇌ L-ornithinium(1+) + succinyl-CoA in the intracellular. MNXR63343_i (EC 2.3.1.109), encoded by MetaCyc_GHNB_1901_MONOMER.
- (R)-methylmalonyl-CoA ⇌ succinyl-CoA in the intracellular. MNXR62033_i (EC 5.4.99.2), encoded by MetaCyc_GHNB_1141_MONOMER or MetaCyc_GHNB_1142_MONOMER.
- (6S)-5,6,7,8-tetrahydrofolate + N-formylmethionyl-tRNA(fMet) ⇌ 10-formyltetrahydrofolate(2-) + L-methionyl-tRNA(fMet) in the intracellular. MNXR62026_i (EC 2.1.2.9), encoded by MetaCyc_GHNB_453_MONOMER.
- a cis-3-enoyl-CoA ⇌ a trans-2-enoyl-CoA in the intracellular. MNXR20332_i (EC 5.3.3.8), encoded by MetaCyc_GHNB_552_MONOMER.
- H2O + a trans-2-enoyl-CoA ⇌ a (3R)-3-hydroxyacyl-CoA in the intracellular. MNXR22911_i (EC 4.2.1.119), encoded by MetaCyc_GHNB_274_MONOMER or MetaCyc_GHNB_318_MONOMER or MetaCyc_GHNB_1575_MONOMER or MetaCyc_GHNB_1707_MONOMER or MetaCyc_GHNB_1762_MONOMER or MetaCyc_GHNB_2297_MONOMER.
- a cis-2-enoyl-CoA + H2O ⇌ a (3R)-3-hydroxyacyl-CoA in the intracellular. MNXR22956_i (EC 4.2.1.17), encoded by MetaCyc_GHNB_274_MONOMER or MetaCyc_GHNB_318_MONOMER or MetaCyc_GHNB_1575_MONOMER or MetaCyc_GHNB_1707_MONOMER or MetaCyc_GHNB_1762_MONOMER or MetaCyc_GHNB_2297_MONOMER or MetaCyc_GHNB_762_MONOMER or MetaCyc_GHNB_2744_MONOMER or MetaCyc_GHNB_3131_MONOMER.
- H(+) + isobutyryl-CoA + FAD ⇌ H(+) + FADH2 + methylacrylyl-CoA in the intracellular. MNXR62024_i (EC 1.3.8.-), encoded by MetaCyc_GHNB_1772_MONOMER.
- H2O + methylacrylyl-CoA ⇌ 3-hydroxy-2-methylpropanoyl-CoA(4-) in the intracellular. MNXR62029_i (EC 4.2.1.17), encoded by MetaCyc_GHNB_274_MONOMER or MetaCyc_GHNB_318_MONOMER or MetaCyc_GHNB_1575_MONOMER or MetaCyc_GHNB_1707_MONOMER or MetaCyc_GHNB_1762_MONOMER or MetaCyc_GHNB_2297_MONOMER or MetaCyc_GHNB_762_MONOMER or MetaCyc_GHNB_2744_MONOMER or MetaCyc_GHNB_3131_MONOMER.
- H(+) + CoA + 3-hydroxy-2-isobutyrate ⇌ 3-hydroxy-2-methylpropanoyl-CoA(4-) + H2O in the intracellular. 3-Hydroxy-2-methylpropanoyl-CoA hydrolase (EC 3.1.2.4), encoded by MetaCyc_GHNB_1575_MONOMER.
- (5-hydroxyindol-3-yl)acetaldehyde + L-cysteine zwitterion ⇌ 5-hydroxyindole thiazolidine carboxylate + H2O in the intracellular. MNXR21031_i, no gene assigned.
- H2O + cis-aconitate(3-) ⇌ D-threo-isocitrate(3-) in the intracellular. MNXR444_i (EC 4.2.1.3), encoded by MetaCyc_GHNB_2914_MONOMER.
- citrate ⇌ D-threo-isocitrate(3-) in the intracellular. RXN-14047, encoded by MetaCyc_GHNB_2914_MONOMER.
- H2O + an all-trans-retinyl ester ⇌ oleate + all-trans-retinol in the intracellular. MNXR22237_i (EC 3.1.1.1), encoded by MetaCyc_GHNB_2402_MONOMER or MetaCyc_GHNB_817_MONOMER.
- H(+) + HSO(3)(-) ⇌ HSO(3)(-) in the intracellular. MNXR23192_i, no gene assigned.
- 2 a biotinylated [BCCP monomer] ⇌ a biotinylated [BCCP dimer] in the intracellular. MNXR22800_i, no gene assigned.
- isocitrate(3-) ⇌ citrate in the intracellular. citrate hydroxymutase (EC 4.2.1.3), encoded by Mmar10_2861.
- (2S)-2-isopropylmalate(2-) ⇌ (2R,3S)-3-isopropylmalate(2-) in the intracellular. 3-isopropylmalate dehydratase (EC 4.2.1.33), encoded by Mmar10_0285 or Mmar10_0284 or MetaCyc_GHNB_291_MONOMER or MetaCyc_GHNB_290_MONOMER.
- H(+) + ribose-1-arsenate + dihydrolipoate ⇌ lipoate + aldehydo-D-ribose + arsenite(1-) in the intracellular. MNXR22786_i, encoded by MetaCyc_GHNB_2304_MONOMER or MetaCyc_GHNB_2936_MONOMER.
- H2O + uridine ⇌ uracil + aldehydo-D-ribose in the intracellular. MNXR6175_i (EC 3.2.2.3), no gene assigned.
- H2O + adenosine ⇌ adenine + aldehydo-D-ribose in the intracellular. MNXR20082_i (EC 3.2.2.7), no gene assigned.
- beta-D-ribose ⇌ aldehydo-D-ribose in the intracellular. MNXR24255_i, no gene assigned.
- H2O + cytidine ⇌ aldehydo-D-ribose + cytosine in the intracellular. MNXR5507_i (EC 3.2.2.-), no gene assigned.
- uracil + an AP(apurinic or apyrimidinic) site created by glycosylic bond cleavage ⇌ a DNA with uracil in the intracellular. MNXR24137_i (EC 3.2.2.27), encoded by MetaCyc_GHNB_974_MONOMER or MetaCyc_GHNB_1611_MONOMER.
- an insertion sequence element IS30 ⇌ an insertion sequence IS30 with integrated transposon in the intracellular. MNXR24206_i (EC 2.7.7.-), encoded by MetaCyc_GHNB_181_MONOMER or MetaCyc_GHNB_258_MONOMER.
- beta-lactam + H2O ⇌ a substituted β-amino acid in the intracellular. beta-Lactamhydrolase (EC 3.5.2.6), encoded by MetaCyc_GHNB_1666_MONOMER or MetaCyc_GHNB_2186_MONOMER or MetaCyc_GHNB_2933_MONOMER.
- DNA combined with exogenous DNA to form a recombinational junction ⇌ resolution of recombinational junction formation of two intact strands in the intracellular. MNXR19655_i (EC 3.1.22.4), encoded by MetaCyc_GHNB_1741_MONOMER or MetaCyc_GHNB_2473_MONOMER or MetaCyc_GHNB_2475_MONOMER.
- trehalose-trans-methoxy-mono-mycolate + phosphate ⇌ 6-O-trans-methoxy-mycolyl-trehalose-6-phosphate + H2O in the intracellular. MNXR24434_i (EC 3.1.3.12), encoded by MetaCyc_GHNB_1034_MONOMER.
- H2O + a long-linear glucan ⇌ a short glucan in the intracellular. MNXR22480_i (EC 3.2.1.1), encoded by MetaCyc_GHNB_2788_MONOMER.
- trehalose-cis-methoxy-mono-mycolate + phosphate ⇌ 6-O-cis-methoxy-mycolyl-trehalose-6-phosphate + H2O in the intracellular. MNXR24433_i (EC 3.1.3.12), encoded by MetaCyc_GHNB_1034_MONOMER.
- H(+) + guanosine 3',5'-bis(diphosphate) + AMP ⇌ ATP + GDP(2-) in the intracellular. MNXR55552_i (EC 2.7.6.5), encoded by MetaCyc_GHNB_1607_MONOMER.
- H2O + dGDP + an oxidized NrdH glutaredoxin-like protein ⇌ GDP(2-) + a reduced NrdH glutaredoxin-like protein in the intracellular. MNXR63988_i (EC 1.17.4.-), no gene assigned.
- CDP + an oxidized NrdH glutaredoxin-like protein ⇌ H2O + dCDP + a reduced NrdH glutaredoxin-like protein in the intracellular. MNXR62119_i (EC 1.17.4.-), no gene assigned.
- UDP + a reduced NrdH glutaredoxin-like protein ⇌ H2O + dUDP + an oxidized NrdH glutaredoxin-like protein in the intracellular. MNXR63986_i (EC 1.17.4.-), no gene assigned.
- H2O + dADP + an oxidized NrdH glutaredoxin-like protein ⇌ ADP + a reduced NrdH glutaredoxin-like protein in the intracellular. MNXR63987_i (EC 1.17.4.-), no gene assigned.
- a (R)-3-hydroxylignoceroyl-[acp] ⇌ a trans-tetracos-2-enoyl-[acp] + H2O in the intracellular. MNXR24544_i (EC 2.3.1.-), no gene assigned.
- trehalose-trans-keto-mono-mycolate + phosphate ⇌ 6-O-trans-keto-mycolyl-trehalose-6-phosphate + H2O in the intracellular. MNXR24436_i (EC 3.1.3.12), encoded by MetaCyc_GHNB_1034_MONOMER.
- starch + H2O ⇌ a large-branched glucan in the intracellular. MNXR22478_i (EC 3.2.1.1), encoded by MetaCyc_GHNB_2788_MONOMER.
- a (R)-3-hydroxyarachidoyl-[acp] ⇌ a trans-eicos-2-enoyl-[acp] + H2O in the intracellular. MNXR24494_i (EC 2.3.1.-), no gene assigned.
- alpha,alpha'-trehalose 6-mycolate + phosphate ⇌ 6-O-mycolyl-trehalose-6-phosphate + H2O in the intracellular. MNXR24432_i (EC 3.1.3.12), encoded by MetaCyc_GHNB_1034_MONOMER.
- trehalose-cis-keto-mono-mycolate + phosphate ⇌ 6-O-cis-keto-mycolyl-trehalose-6-phosphate + H2O in the intracellular. MNXR24435_i (EC 3.1.3.12), encoded by MetaCyc_GHNB_1034_MONOMER.
- protein polypeptide chain + Arg-tRNA(Arg) ⇌ tRNA(Arg) + a [protein]-L-arginine in the intracellular. MNXR61880_i (EC 2.3.2.8), encoded by MetaCyc_GHNB_1591_MONOMER.
- H2O + 3-trans,5-cis-tetradecadienoyl-CoA ⇌ H(+) + CoA + 3-trans,5-cis-tetradecadienoate in the intracellular. MNXR63918_i (EC 3.1.2.-), no gene assigned.
- 3-trans,5-cis-tetradecadienoyl-CoA ⇌ 2-trans,5-cis-tetradecadienoyl-CoA in the intracellular. MNXR63919_i, no gene assigned.
- H2O + 2-trans,5-cis-tetradecadienoyl-CoA ⇌ 3-hydroxy-5-cis-tetradecenoyl-CoA in the intracellular. MNXR24269_i, encoded by MetaCyc_GHNB_274_MONOMER or MetaCyc_GHNB_318_MONOMER or MetaCyc_GHNB_1575_MONOMER or MetaCyc_GHNB_1707_MONOMER or MetaCyc_GHNB_1762_MONOMER or MetaCyc_GHNB_2297_MONOMER.
- alginate ⇌ an oligosaccharides with 4-deoxy-α-D-gluc-4-enuronosyl end in the intracellular. MNXR62753_i (EC 4.2.2.3), encoded by MetaCyc_GHNB_261_MONOMER.
- 4-deoxy-β-L-threo-hex-4-enopyranuronose ⇌ an oligosaccharides with 4-deoxy-α-D-gluc-4-enuronosyl end in the intracellular. MNXR62754_i, no gene assigned.
- alginate ⇌ oligosaccharides with 4-deoxy-α-L-erythro-hex-4-enopyranuronosyl end in the intracellular. MNXR61833_i (EC 4.2.2.3), encoded by MetaCyc_GHNB_261_MONOMER.
- D-galacturonate ⇌ D-tagaturonate in the intracellular. MNXR2850_i (EC 5.3.1.12), encoded by MetaCyc_GHNB_236_MONOMER.
- H2O + 1,6-anhydro-N-acetyl-beta-muramate + ATP ⇌ H(+) + N-acetyl-beta-muramate 6-phosphate + ADP in the intracellular. ATP:1,6-anhydro-N-acetylmuramate 6-phosphotransferase (EC 2.7.1.170), encoded by MetaCyc_GHNB_1333_MONOMER.
- maltotetraose ⇌ cellulose + H2O in the intracellular. MNXR62578_i (EC 3.2.1.-), no gene assigned.
- cellodextrin ⇌ cellulose + H2O in the intracellular. MNXR49662_i (EC 3.2.1.4), encoded by MetaCyc_GHNB_255_MONOMER or MetaCyc_GHNB_1773_MONOMER.
- cyclobutadipyrimidine ⇌ DNA-Adjacent-Pyrimidines in the intracellular. MNXR61929_i (EC 4.1.99.3), encoded by MetaCyc_GHNB_1519_MONOMER.
- H(+) + a kanamycin-3-phosphate + ADP ⇌ kanamycins + ATP in the intracellular. MNXR20475_i (EC 2.7.1.95), encoded by MetaCyc_GHNB_634_MONOMER or MetaCyc_GHNB_2710_MONOMER.
- 3-methyladenine + a DNA containing a purinic site ⇌ a DNA with alkylated adenine + H2O in the intracellular. MNXR24216_i (EC 3.2.2.20), encoded by MetaCyc_GHNB_820_MONOMER.
- 5-dehydro-4-deoxy-D-glucuronate ⇌ 4-deoxy-β-L-threo-hex-4-enopyranuronose in the intracellular. MNXR62706_i, no gene assigned.
- H2O + a protein-L-tyrosine phosphate ⇌ a [protein]-L-tyrosine + phosphate in the intracellular. MNXR20666_i (EC 3.1.3.48), encoded by MetaCyc_GHNB_416_MONOMER or MetaCyc_GHNB_662_MONOMER or MetaCyc_GHNB_1152_MONOMER.
- a peptidoglycan dimer (meso-diaminopimelate containing) + 2 H2O ⇌ a peptidoglycan with D,D cross-links (meso-diaminopimelate containing) + 2 D-alanine zwitterion + Undecaprenyl diphosphate in the intracellular. MNXR62348_i (EC 3.4.16.4), encoded by MetaCyc_GHNB_1307_MONOMER or MetaCyc_GHNB_1482_MONOMER.
- H(+) + a peptidoglycan with D,D cross-link (S. aureus) + 4 D-alanine zwitterion + Undecaprenyl diphosphate ⇌ 2 a peptidoglycan dimer (S. aureus) + 3 H2O in the intracellular. MNXR62278_i (EC 3.4.16.4), encoded by MetaCyc_GHNB_1307_MONOMER or MetaCyc_GHNB_1482_MONOMER.
- H(+) + a peptidoglycan dimer (S. aureus) + Undecaprenyl diphosphate ⇌ 2 undecaprenyldiphospho-N-acetyl-(N-acetylglucosaminyl)muramoyl-L-alanyl-D-isoglutaminyl-(glycyl)5-L-lysyl-D-alanyl-D-alanine in the intracellular. MNXR62347_i (EC 2.4.1.129), encoded by MetaCyc_GHNB_928_MONOMER or MetaCyc_GHNB_1322_MONOMER or MetaCyc_GHNB_2060_MONOMER or MetaCyc_GHNB_2131_MONOMER or MetaCyc_GHNB_2921_MONOMER.
- D-alanine zwitterion + a N-acetylglucosamine--N-acetylmuramyl-(tetrapeptide) pyrophosphoryl-undecaprenol ⇌ a lipid II + H2O in the intracellular. MNXR19851_i (EC 3.4.16.4), encoded by MetaCyc_GHNB_1307_MONOMER or MetaCyc_GHNB_1482_MONOMER.
- H(+) + a peptidoglycan with D,D cross-link (E. faecium) + 4 D-alanine zwitterion + Undecaprenyl diphosphate ⇌ 2 a peptidoglycan dimer (E. faeciums) + 3 H2O in the intracellular. MNXR62358_i (EC 3.4.16.4), encoded by MetaCyc_GHNB_1307_MONOMER or MetaCyc_GHNB_1482_MONOMER.
- H(+) + a peptidoglycan dimer (E. faeciums) + Undecaprenyl diphosphate ⇌ 2 N-acetylmuramoyl-L-alanyl-D-isoglutaminyl-N-(β-D-asparaginyl)-L-lysyl-D-alanyl-D-alanine-diphosphoundecaprenyl-N-acetylglucosamine in the intracellular. MNXR62357_i (EC 2.4.1.129), encoded by MetaCyc_GHNB_928_MONOMER or MetaCyc_GHNB_1322_MONOMER or MetaCyc_GHNB_2060_MONOMER or MetaCyc_GHNB_2131_MONOMER or MetaCyc_GHNB_2921_MONOMER.
- 4 H2O + 2 a peptidoglycan dimer (mycobacteria) ⇌ H(+) + a peptidoglycan with D,D cross-links (mycobacteria) + 4 D-alanine zwitterion + ω, mono-trans,octa-cis-decaprenyl diphosphate in the intracellular. MNXR21182_i, encoded by MetaCyc_GHNB_928_MONOMER.
- H(+) + ω, mono-trans,octa-cis-decaprenyl diphosphate + a peptidoglycan dimer (mycobacteria) ⇌ 2 N-acetylglucosamine--N-acetylmuramyl-(pentapeptide) pyrophosphoryl-decaprenol in the intracellular. MNXR21372_i (EC 2.4.1.-), encoded by MetaCyc_GHNB_928_MONOMER.
- H(+) + N-acetylglucosamine--N-acetylmuramyl-(pentapeptide) pyrophosphoryl-decaprenol + UDP ⇌ N-acetylmuramoyl-pentapeptide-diphospho-decaprenol + UDP-N-acetyl-alpha-D-glucosamine(2-) in the intracellular. MNXR62270_i (EC 2.4.1.227), encoded by MetaCyc_GHNB_2125_MONOMER.
- UDP-N-acetylmuramoyl-L-alanyl-D-glutamyl-6-carboxy-L-lysyl-D-alanyl-D-alanine + trans,octacis-decaprenyl phosphate ⇌ N-acetylmuramoyl-pentapeptide-diphospho-decaprenol + UMP(2-) in the intracellular. MNXR62269_i (EC 2.7.8.-), encoded by MetaCyc_GHNB_2128_MONOMER.
- ditrans,octacis-undecaprenyl phosphate + UDP-N-acetylmuramoyl-L-alanyl-γ-D-glutamyl-L-lysyl-D-alanine ⇌ N-acetylmuramoyl-L-alanyl-γ-D-glutamyl-L-lysyl- D-alanyl-diphosphoundecaprenol + UMP(2-) in the intracellular. MNXR37391_i (EC 2.7.8.13), encoded by MetaCyc_GHNB_2128_MONOMER.
- H(+) + N-acetylmuramoyl-L-alanyl-D-glutamyl-L-lysyl-D-alanine-diphosphoundecaprenyl-N-acetylglucosamine + UDP ⇌ N-acetylmuramoyl-L-alanyl-γ-D-glutamyl-L-lysyl- D-alanyl-diphosphoundecaprenol + UDP-N-acetyl-alpha-D-glucosamine(2-) in the intracellular. MNXR62354_i (EC 2.4.1.227), encoded by MetaCyc_GHNB_2125_MONOMER.
- UDP-N-acetylmuramoyl-L-alanyl-gamma-D-glutamyl-L-lysyl-D-alanyl-D-alanine(3-) + ditrans,octacis-undecaprenyl phosphate ⇌ undecaprenyldiphosphonato-N-acetylmuramoyl-L-alanyl-D-gamma-glutamyl-L-lysyl-D-alanyl-D-alanine + UMP(2-) in the intracellular. MNXR36198_i (EC 2.7.8.13), encoded by MetaCyc_GHNB_2128_MONOMER.
- UMP(2-) + H2O ⇌ uridine + phosphate in the intracellular. RXN-14025, no gene assigned.
- 4 H2O + 2 a peptidoglycan dimer (mycobacteria) ⇌ H(+) + a peptidoglycan with L,D cross-links (mycobacteria) + 4 D-alanine zwitterion + ω, mono-trans,octa-cis-decaprenyl diphosphate in the intracellular. MNXR21181_i, no gene assigned.
- undecaprenyldiphosphonato-N-acetyl-(N-acetylglucosaminyl)muramoyl-L-alanyl-gamma-D-glutamyl-L-lysyl-D-alanyl-D-alanine + peptidoglycan ⇌ peptidoglycan + Undecaprenyl diphosphate in the intracellular. MNXR61525_i (EC 2.4.1.129), encoded by MetaCyc_GHNB_928_MONOMER or MetaCyc_GHNB_1322_MONOMER or MetaCyc_GHNB_2060_MONOMER or MetaCyc_GHNB_2131_MONOMER or MetaCyc_GHNB_2921_MONOMER.
- H(+) + a peptidoglycan dimer (tetrapeptide) + Undecaprenyl diphosphate ⇌ 2 N-acetylmuramoyl-L-alanyl-D-isoglutaminyl-N-(β-D-asparaginyl)-L-lysyl-D-alanine-diphosphoundecaprenyl-N-acetylglucosamine in the intracellular. MNXR62355_i (EC 2.4.1.129), encoded by MetaCyc_GHNB_928_MONOMER or MetaCyc_GHNB_1322_MONOMER or MetaCyc_GHNB_2060_MONOMER or MetaCyc_GHNB_2131_MONOMER or MetaCyc_GHNB_2921_MONOMER.
- H(+) + a peptidoglycan dimer (meso-diaminopimelate containing) + Undecaprenyl diphosphate ⇌ 2 N-acetylmuramoyl-L-alanyl-D-glutamyl-meso-2,6-diaminopimelyl-D-alanyl-D-alanine-diphosphoundecaprenyl-N-acetylglucosamine in the intracellular. MNXR63920_i (EC 2.4.1.129), encoded by MetaCyc_GHNB_928_MONOMER or MetaCyc_GHNB_1322_MONOMER or MetaCyc_GHNB_2060_MONOMER or MetaCyc_GHNB_2131_MONOMER or MetaCyc_GHNB_2921_MONOMER.
- H2O + benzyl-6-hydroxy-2-cyclohexene-on-oyl ⇌ H(+) + benzyl alcohol + 6-hydroxy-2-cyclohexen-one-carboxylate in the intracellular. MNXR22022_i (EC 3.1.1.1), encoded by MetaCyc_GHNB_2402_MONOMER or MetaCyc_GHNB_817_MONOMER.
- H2O + salicyl-6-hydroxy-2-cyclohexene-on-oyl ⇌ H(+) + salicyl alcohol + 6-hydroxy-2-cyclohexen-one-carboxylate in the intracellular. MNXR22021_i (EC 3.1.1.1), encoded by MetaCyc_GHNB_2402_MONOMER or MetaCyc_GHNB_817_MONOMER.
- double-stranded DNA ⇌ a 5'-phosphooligonucleotide in the intracellular. MNXR63859_i (EC 3.1.11.5), encoded by MetaCyc_GHNB_89_MONOMER.
- a protein with oxidized disulfide bonds ⇌ a protein with reduced sulfide groups in the intracellular. MNXR20312_i, encoded by MetaCyc_GHNB_650_MONOMER or MetaCyc_GHNB_2349_MONOMER or MetaCyc_GHNB_2613_MONOMER.
- H2O + adenosine 3',5'-bisphosphate ⇌ AMP + phosphate in the intracellular. Adenosine 3',5'-bisphosphate 3'-phosphohydrolase (EC 3.1.3.7), encoded by MetaCyc_GHNB_2500_MONOMER.
- (6R)-5,10-methenyltetrahydrofolate + ADP + phosphate ⇌ (6S)-5-formyltetrahydrofolate(2-) + ATP in the intracellular. MNXR2316_i (EC 6.3.3.2), encoded by MetaCyc_GHNB_2494_MONOMER.
- a tRNA pseudouridine32 ⇌ a tRNA uridine32 in the intracellular. MNXR9193_i (EC 5.4.99.28), encoded by MetaCyc_GHNB_2457_MONOMER.
- a 23S rRNA pseudouridine2457 ⇌ a 23S rRNA uridine2457 in the intracellular. MNXR9197_i (EC 5.4.99.20), encoded by MetaCyc_GHNB_2457_MONOMER.
- a pseudouridine2605 in 23S rRNA ⇌ a 23S rRNA uridine2605 in the intracellular. MNXR9199_i (EC 5.4.99.22), encoded by MetaCyc_GHNB_2457_MONOMER.
- a 23S rRNA pseudouridine955/2504/2580 ⇌ a 23S rRNA uridine955/2504/2580 in the intracellular. MNXR21745_i (EC 5.4.99.24), encoded by MetaCyc_GHNB_1797_MONOMER or MetaCyc_GHNB_2457_MONOMER.
- a 23S rRNA pseudouridine2604 ⇌ a uridine2604 in 23S rRNA in the intracellular. MNXR9198_i (EC 5.4.99.21), encoded by MetaCyc_GHNB_2457_MONOMER.
- cleaved repressor LexA ⇌ repressor LexA in the intracellular. MNXR19906_i (EC 3.4.21.88), encoded by MetaCyc_GHNB_1425_MONOMER.
- a 23S rRNA pseudouridine1911/1915/1917 ⇌ a 23S rRNA uridine1911/1915/1917 in the intracellular. MNXR21744_i (EC 5.4.99.23), encoded by MetaCyc_GHNB_2457_MONOMER.
- ATP + cob(I)yrinate a,c-diamide ⇌ adenosylcob(III)yrinate a,c-diamide + triphosphate(4-) in the intracellular. MNXR62102_i (EC 2.5.1.17), encoded by MetaCyc_GHNB_2409_MONOMER.
- (S)-methylmalonyl-CoA ⇌ (R)-methylmalonyl-CoA in the intracellular. MNXR62032_i (EC 5.1.99.1), encoded by MetaCyc_GHNB_1399_MONOMER.
- H2O + myristoyl-CoA(4-) ⇌ H(+) + CoA + myristate in the intracellular. MNXR1986_i (EC 3.1.2.2, 3.1.2.20), encoded by MetaCyc_GHNB_2718_MONOMER.
- H2O + decanoyl-CoA ⇌ H(+) + caprate + CoA in the intracellular. MNXR1984_i (EC 3.1.2.2, 3.1.2.20), no gene assigned.
- a tRNA pseudouridine38-40 ⇌ a tRNA uridine38-40 in the intracellular. MNXR48354_i (EC 5.4.99.12), encoded by MetaCyc_GHNB_803_MONOMER.
- glycolaldehyde + 2-amino-6-(hydroxymethyl)-7,8-dihydropteridin-4-ol ⇌ 7,8-dihydromonapterin in the intracellular. MNXR62226_i (EC 4.1.2.25), encoded by MetaCyc_GHNB_784_MONOMER.
- H2O + lauroyl-CoA(4-) ⇌ H(+) + CoA + laurate in the intracellular. MNXR1985_i (EC 2.3.1.16, 3.1.2.2, 3.1.2.20), no gene assigned.
- sn-glycerol 1-phosphate(2-) + a diacylglycerol prolipoprotein ⇌ a prolipoprotein + sn-glycerol 3-phosphate(2-) in the intracellular. MNXR63856_i, encoded by MetaCyc_GHNB_771_MONOMER.
- hexadecanedioyl-CoA: C37H60N7O19P3S + sn-glycerol 3-phosphate(2-) ⇌ CoA + 1-C16:0-DCA-2-LPA: C19H35O9P in the intracellular. RXN-13805, encoded by MetaCyc_GHNB_1556_MONOMER.
- ADP + single-stranded DNA + phosphate ⇌ a supercoiled duplex DNA + ATP in the intracellular. MNXR63871_i, encoded by MetaCyc_GHNB_1233_MONOMER or MetaCyc_GHNB_1314_MONOMER or MetaCyc_GHNB_1515_MONOMER or MetaCyc_GHNB_2341_MONOMER.
- H2O + Asn-tRNA(Asn) ⇌ 2 H(+) + L-asparagine zwitterion + tRNA(Asn) in the intracellular. MNXR62606_i (EC 3.1.1.29), encoded by MetaCyc_GHNB_766_MONOMER.
- H2O + N-substituted aminoacyl-tRNA ⇌ an N-substituted amino acid + polynucleotide in the intracellular. MNXR61873_i (EC 3.1.1.29), encoded by MetaCyc_GHNB_766_MONOMER.
- polynucleotide ⇌ tRNA containing 5,6-dihydrouridine in the intracellular. MNXR63853_i, encoded by MetaCyc_GHNB_966_MONOMER.
- Leu-tRNA(Leu) + protein polypeptide chain ⇌ L-leucyl-protein + polynucleotide in the intracellular. L-Leucyl-tRNA:protein leucyltransferase (EC 2.3.2.6), encoded by MetaCyc_GHNB_1288_MONOMER.
- H(+) + UDP-N-acetylmuramoyl-L-alanyl-gamma-D-glutamyl-L-lysyl-D-alanyl-D-alanine(3-) + ADP + phosphate ⇌ ATP + D-alanyl-D-alanine + UDP-N-acetylmuramoyl-L-alanyl-D-gamma-glutamyl-L-lysine(3-) in the intracellular. MNXR26369_i (EC 6.3.2.10), encoded by MetaCyc_GHNB_2129_MONOMER.
- single-stranded DNA ⇌ a short RNA Segment in the intracellular. MNXR63873_i (EC 2.7.7.-), encoded by MetaCyc_GHNB_2179_MONOMER.
- GlcNAc-1,6-anhMurNAc-L-Ala-γ-D-Glu-DAP-D-Ala + H2O ⇌ N-acetyl-β-D-glucosamine(anhydrous)-N-acetylmuramate + L-alanyl-gamma-D-glutamyl-meso-diaminopimelate-D-alanine in the intracellular. MNXR24228_i (EC 3.5.1.28), encoded by MetaCyc_GHNB_2136_MONOMER or MetaCyc_GHNB_1321_MONOMER.
- N-acetyl-beta-D-glucosamine + 1,6-anhydro-N-acetyl-beta-muramate ⇌ N-acetyl-β-D-glucosamine(anhydrous)-N-acetylmuramate + H2O in the intracellular. MNXR63890_i (EC 3.2.1.52), encoded by MetaCyc_GHNB_610_MONOMER or MetaCyc_GHNB_1957_MONOMER.
- AMP + RNase II substrate with no poly-A tail ⇌ RNase II poly-A substrate mRNA in the intracellular. MNXR24324_i (EC 3.1.13.1), encoded by MetaCyc_GHNB_1305_MONOMER.
- H(+) + N-acetyl-D-glucosamine 6-phosphate + ADP ⇌ N-acetyl-beta-D-glucosamine + ATP in the intracellular. MNXR20567_i (EC 2.7.1.59), encoded by MetaCyc_GHNB_1299_MONOMER.
- a 3'-terminal unsaturated sugar + a 5'-phosphopolynucleotide ⇌ a DNA containing abasic site in the intracellular. MNXR20028_i (EC 4.2.99.18), encoded by MetaCyc_GHNB_3045_MONOMER.
- an AP(apurinic or apyrimidinic) site created by glycosylic bond cleavage ⇌ a damaged DNA (purine or pyrimidine) in the intracellular. MNXR24139_i (EC 3.2.2.23), encoded by MetaCyc_GHNB_3129_MONOMER.
- selenophosphate + tRNA containing 5-methylaminomethyl-2-thiouridylate ⇌ tRNA containing 5-methylaminomethyl-2-selenouridine + unknown in the intracellular. MNXR24134_i, encoded by MetaCyc_GHNB_1971_MONOMER.
- H2O + an N-acetyl-D-galactosalaminyl-[glycoprotein] ⇌ Polysaccharide + N-acetyl-beta-D-galactosamine in the intracellular. MNXR62415_i (EC 3.2.1.52), encoded by MetaCyc_GHNB_610_MONOMER or MetaCyc_GHNB_1957_MONOMER.
- H2O + beta-D-GlcpNAc-(1->4)-beta-D-GlcpNAc-(1->4)-beta-D-GlcpNAc ⇌ N-acetyl-D-glucosamine + N,N'-diacetylchitobiose in the intracellular. MNXR62645_i (EC 3.2.1.52), encoded by MetaCyc_GHNB_610_MONOMER or MetaCyc_GHNB_1957_MONOMER.
- a cis-Δ3-decenoyl-[acp] ⇌ a trans-Δ2-decenoyl-[acp] in the intracellular. MNXR20037_i (EC 5.3.3.14), no gene assigned.
- peptidylproline (ω = 180) ⇌ peptidylproline (ω = 0) in the intracellular. MNXR49336_i (EC 5.2.1.8), encoded by MetaCyc_GHNB_1915_MONOMER or MetaCyc_GHNB_2316_MONOMER or MetaCyc_GHNB_2754_MONOMER or MetaCyc_GHNB_2656_MONOMER.
- D-arabinose 5-phosphate ⇌ D-ribulose 5-phosphate(2-) in the intracellular. D-arabinose-5-phosphate aldose-ketose-isomerase (EC 5.3.1.13), encoded by MetaCyc_GHNB_2548_MONOMER.
- a (R)-3-hydroxycerotoyl-[acp] ⇌ a trans-hexacos-2-enoyl-[acp] + H2O in the intracellular. MNXR20822_i (EC 2.3.1.-), no gene assigned.
- H2O + nigerose ⇌ 2 alpha-D-glucose in the intracellular. MNXR14470_i (EC 3.2.1.-, 3.2.1.20, 3.2.1.3), encoded by MetaCyc_GHNB_255_MONOMER or MetaCyc_GHNB_1773_MONOMER.
- H2O + alpha-D-glucose ⇌ alpha-maltohexaose + alpha-D-glucose in the intracellular. MNXR61734_i (EC 3.2.1.1, 3.2.1.98), encoded by MetaCyc_GHNB_2788_MONOMER.
- H2O + alpha-D-glucose ⇌ alpha-maltopentaose + alpha-D-glucose in the intracellular. MNXR61869_i (EC 3.2.1.1), encoded by MetaCyc_GHNB_2788_MONOMER.
- CMP + H2O ⇌ cytidine + phosphate in the intracellular. RXN-14026, no gene assigned.
- a DNA segment ⇌ a DNA segment in reverse orientation in the intracellular. MNXR24194_i (EC 5.99.1.-), encoded by MetaCyc_GHNB_178_MONOMER.
- H2O + 1D-myo-inositol (2) monophosphate ⇌ myo-inositol + phosphate in the intracellular. MNXR63326_i, no gene assigned.
- H2O + myo-inositol monophosphate ⇌ myo-inositol + phosphate in the intracellular. MNXR37344_i (EC 3.1.3.25), encoded by MetaCyc_GHNB_2640_MONOMER.
- H2O + 1D-myo-inositol 6-phosphate(2-) ⇌ myo-inositol + phosphate in the intracellular. MNXR58022_i (EC 3.1.3.25), no gene assigned.
- myo-inositol + phosphate ⇌ 1D-myo-inositol (5)-monophosphate + H2O in the intracellular. MNXR62244_i (EC 3.1.3.25), no gene assigned.
- ATP + double-stranded DNA ⇌ a negatively supercoiled DNA + ADP + phosphate in the intracellular. MNXR61838_i (EC 5.99.1.3), encoded by MetaCyc_GHNB_14_MONOMER or MetaCyc_GHNB_1352_MONOMER or MetaCyc_GHNB_1599_MONOMER or MetaCyc_GHNB_1918_MONOMER.
- a negatively supercoiled DNA ⇌ a relaxed DNA in the intracellular. MNXR20040_i (EC 5.99.1.2), encoded by MetaCyc_GHNB_1306_MONOMER.
- 2-Hydroxy-2,4-pentadienoate ⇌ (3Z)-2-oxopent-3-enoate in the intracellular. MNXR63002_i, no gene assigned.
- a 3' half-tRNA molecule with a hydroxyl on its 5' end ⇌ a ligated tRNA in the intracellular. MNXR24190_i (EC 6.5.1.-), encoded by MetaCyc_GHNB_2965_MONOMER.
- glycine + L-tyrosine zwitterion + L-aspartate(1-) + L-lysinium(1+) + L-threonine zwitterion + L-isoleucine zwitterion + L-leucine zwitterion + L-valine zwitterion + L-argininium(1+) + L-asparagine zwitterion + glutamate(1-) + L-glutamine zwitterion + L-proline + L-histidine zwitterion + L-alanine zwitterion + L-serine + L-cysteine zwitterion + L-methionine zwitterion + L-phenylalanine + L-tryptophan zwitterion + AMP + GMP(3-) + CMP + UMP(2-) + dAMP + dGMP(2-) + dCMP(2-) + dTMP + glycogen + ATP → ADP + phosphate + biomass in the biomass. BIOMASS_REACTION, no gene assigned.
- ATP + long chain polyphosphate ⇌ long chain polyphosphate + ADP in the intracellular. MNXR20651_i (EC 2.7.4.1), encoded by MetaCyc_GHNB_1274_MONOMER.